Folate biosynthesis in Borrelia hermsii DAH
Subsystem of 314723.4 (emmamglass/PATHGENN), a genome-scale metabolic model of Borrelia hermsii DAH. It holds 5 reactions and 2 genes.
The model file names no subsystems; reactions are grouped by the subsystem or pathway that their identifiers have in BiGG, VMH, KEGG or MetaCyc, so a group may be only a fragment of its pathway.
Gene identifiers with a prefix, such as rha:RHA1_ro06665, appear to be sequence matches in KEGG and can belong to other species.

1. Aminodeoxychorismate Synthase, EC 2.6.1.85
   Chorismate + L-Glutamine <=> ADC + L-Glutamate  (cytosol)
   Genes: rha:RHA1_ro06665

2. Gtp 8,9-Hydrolase, EC 3.5.4.16
   H2O + GTP => Formamidopyrimidine nucleoside triphosphate + H+  (cytosol)
   Genes: rus:RBI_I01799

3. Formamidopyrimidine Nucleoside Triphosphate Amidohydrolase, EC 3.5.4.16
   H2O + Formamidopyrimidine nucleoside triphosphate <=> Formate + 2,5-Diaminopyrimidine nucleoside triphosphate + H+  (cytosol)
   Genes: rus:RBI_I01799

4. 2,5-Diaminopyrimidine Nucleoside Triphosphate Mutase, EC 3.5.4.16
   2,5-Diaminopyrimidine nucleoside triphosphate <=> 2,5-Diamino-6-(5'-triphosphoryl-3',4'-trihydroxy-2'-oxopentyl)- amino-4-oxopyrimidine  (cytosol)
   Genes: rus:RBI_I01799

5. 2-Amino-4-Hydroxy-6-(Erythro-1,2,3-Trihydroxypropyl) Dihydropteridine Triphosphate Hydrolase, EC 3.5.4.16
   2,5-Diamino-6-(5'-triphosphoryl-3',4'-trihydroxy-2'-oxopentyl)- amino-4-oxopyrimidine => 7,8-Dihydroneopterin 3'-triphosphate + H2O  (cytosol)
   Genes: rus:RBI_I01799